Path2Models BMID000000142306: Biosynthesis of vancomycin group antibiotics
Organism: Sinorhizobium meliloti (strain SM11)
1 reaction and 4 genes.
The model assigns no subsystems; reactions are grouped by the KEGG pathway of their KEGG reaction, so a group may be only a fragment of its pathway. Arrows are two-way because the pipeline did not curate directions.

reaction | equation | compartment | EC | gene rule | PMID
dTDPglucose 4,6-hydro-lyase | H2O + dTDP-4-dehydro-6-deoxy-alpha-D-glucose ⇌ dTDP-alpha-D-glucose | intracellular | 4.2.1.46 | SM11_pD0695 or SM11_pD1005 or SM11_pD1166 or SM11_pD1372 | -

Genes: SM11_pD0695, SM11_pD1005, SM11_pD1166, SM11_pD1372